521393.3 (emmamglass/ProbioticsAndWomensHealth): Fatty acid elongation
Organism: Actinomyces timonensis DSM 23838
7 reactions and 2 genes.
The model file names no subsystems; reactions are grouped by the subsystem or pathway that their identifiers have in BiGG, VMH, KEGG or MetaCyc, so a group may be only a fragment of its pathway.
Gene identifiers with a prefix, such as kal:KALB_8280, appear to be sequence matches in KEGG and can belong to other species.

- (S)-Hydroxyoctanoyl-CoA ⇌ (2E)-Octenoyl-CoA + H2O in the cytosol. Enoyl-Coa Hydratase (C8:0) (EC 4.2.1.17, 4.2.1.74), encoded by kal:KALB_8280 or dex:HWD60_13890.
- (S)-Hydroxyhexanoyl-CoA ⇌ H2O + (2E)-Hexenoyl-CoA in the cytosol. Enoyl-Coa Hydratase (C6:0) (EC 4.2.1.-, 4.2.1.17, 4.2.1.74), encoded by kal:KALB_8280 or dex:HWD60_13890.
- (S)-3-Hydroxytetradecanoyl-CoA ⇌ (2E)-Tetradecenoyl-CoA + H2O in the cytosol. Enoyl-Coa Hydratase (C14:0) (EC 4.2.1.17, 4.2.1.74), encoded by kal:KALB_8280 or dex:HWD60_13890.
- (S)-3-Hydroxydodecanoyl-CoA ⇌ (2E)-Dodecenoyl-CoA + H2O in the cytosol. Enoyl-Coa Hydratase (C12:0) (EC 4.2.1.17, 4.2.1.74), encoded by kal:KALB_8280 or dex:HWD60_13890.
- (S)-Hydroxydecanoyl-CoA ⇌ (2E)-Decenoyl-CoA + H2O in the cytosol. Enoyl-Coa Hydratase (C10:0) (EC 4.2.1.17, 4.2.1.74), encoded by kal:KALB_8280 or dex:HWD60_13890.
- (S)-3-Hydroxyhexadecanoyl-CoA ⇌ (2E)-Hexadecenoyl-CoA + H2O in the cytosol. Enoyl-Coa Hydratase (C16:0) (EC 4.2.1.17, 4.2.1.74), encoded by kal:KALB_8280 or dex:HWD60_13890.
- (S)-3-Hydroxyacyl-CoA ⇌ trans-2-Enoyl-CoA + H2O in the cytosol. (3S)-3-Hydroxyacyl-CoA hydro-lyase (EC 4.2.1.-, 4.2.1.134, 4.2.1.17), encoded by dex:HWD60_13890.

Genes: kal:KALB_8280, dex:HWD60_13890